# Cardiolipin Biosynthesis CL(10:0/14:0/24:0/24:0) (SMP0177598, PW179290)

Organism: Homo sapiens
Category: Metabolic

## Description
Cardiolipin (CL) is an important component of the inner mitochondrial membrane where it constitutes about 20% of the total lipid composition. It is essential for the optimal function of numerous enzymes that are involved in mitochondrial energy metabolism (Wikipedia). Cardiolipin biosynthesis occurs mainly in the mitochondria, but there also exists an alternative synthesis route for CDP-diacylglycerol that takes place in the endoplasmic reticulum. This second route may supplement this pathway. All membrane-localized enzymes are coloured dark green in the image. First, dihydroxyacetone phosphate (or glycerone phosphate) from glycolysis is used by the cytosolic enzyme glycerol-3-phosphate dehydrogenase [NAD(+)] to synthesize sn-glycerol 3-phosphate. Second, the mitochondrial outer membrane enzyme glycerol-3-phosphate acyltransferase esterifies an acyl-group to the sn-1 position of sn-glycerol 3-phosphate to form 1-acyl-sn-glycerol 3-phosphate (lysophosphatidic acid or LPA). Third, the enzyme 1-acyl-sn-glycerol-3-phosphate acyltransferase converts LPA into phosphatidic acid (PA or 1,2-diacyl-sn-glycerol 3-phosphate) by esterifying an acyl-group to the sn-2 position of the glycerol backbone. PA is then transferred to the inner mitochondrial membrane to continue cardiolipin synthesis. Fourth, magnesium-dependent phosphatidate cytidylyltransferase catalyzes the conversion of PA into CDP-diacylglycerol. Fifth, CDP-diacylglycerol--glycerol-3-phosphate 3-phosphatidyltransferase synthesizes phosphatidylglycerophosphate (PGP). Sixth, phosphatidylglycerophosphatase and protein-tyrosine phosphatase dephosphorylates PGP to form phosphatidylglycerol (PG). Last, cardiolipin synthase catalyzes the synthesis of cardiolipin by transferring a phosphatidyl group from a second CDP-diacylglycerol to PG. It requires a divalent metal cation cofactor.

## Proteins
Glycerol-3-phosphate dehydrogenase [NAD(+)], cytoplasmic (GPD1, P21695); 1-Acyl-sn-glycerol-3-phosphate acyltransferase epsilon (AGPAT5, Q9NUQ2); Phosphatidate cytidylyltransferase 2 (CDS2, O95674); CDP-diacylglycerol--glycerol-3-phosphate 3-phosphatidyltransferase, mitochondrial (PGS1, Q32NB8); Phosphatidylglycerophosphatase and protein-tyrosine phosphatase 1 (PTPMT1, Q8WUK0); Cardiolipin synthase (CRLS1, Q9UJA2); Glycerol-3-phosphate acyltransferase

## Genes in the diagram
GPAM

## Metabolites
CDP-DG(10:0/14:0); CDP-DG(24:0/24:0); CL(10:0/14:0/24:0/24:0); Coenzyme A; Cytidine monophosphate; Cytidine triphosphate; Decanoyl-CoA; Dihydroxyacetone phosphate; Glycerol 3-phosphate; Hydrogen Ion; LysoPA(10:0/0:0); NAD; NADH; PA(10:0/14:0); PG(16:0/16:0); PGP(10:0/14:0); Phosphate; Pyrophosphate; Tetradecanoyl-CoA ; Water

## Reactions among these elements
1. Dihydroxyacetone phosphate + NADH => Glycerol 3-phosphate + NAD; catalyst: Glycerol-3-phosphate dehydrogenase [NAD(+)], cytoplasmic (GPD1)
2. Decanoyl-CoA + Glycerol 3-phosphate => Coenzyme A + LysoPA(10:0/0:0); catalyst: Glycerol-3-phosphate acyltransferase (GPAM), glycerol-3-phosphate acyltransferase
3. LysoPA(10:0/0:0) + Tetradecanoyl-CoA  => Coenzyme A + PA(10:0/14:0); catalyst: 1-Acyl-sn-glycerol-3-phosphate acyltransferase epsilon

## References
PMID 16678169, PMID 21173190, PMID 22409430, PMID 16460752, PMID 24549054, PMID 7772607, PMID 14702039, PMID 17974005